Lactobacillus rhamnosus strain Lrh2 (Tjmoutinho/Lactobacillus): Lysine biosynthesis
Organism: Lacticaseibacillus rhamnosus
8 reactions and 7 genes.
The model file names no subsystems; reactions are grouped by the subsystem or pathway that their identifiers have in BiGG, VMH, KEGG or MetaCyc, so a group may be only a fragment of its pathway.

1. Acetyl-L,L-diaminopimelate aminotransferase, EC 2.6.1.-
   2-Oxoglutarate + N-acetyl-LL-2,6-diaminopimelate <-> L-Glutamate + L-2-Acetamido-6-oxopimelate  (cytosol)
   Genes: 47715_._163_._peg_._2414 or 47715_._163_._peg_._564 or 47715_._163_._peg_._712

2. Acetyl-CoA:L-2,3,4,5-tetrahydrodipicolinate N2-acetyltransferase, EC 2.3.1.89
   H2O + Acetyl-CoA + tetrahydrodipicolinate <-> CoA + L-2-Acetamido-6-oxopimelate  (cytosol)
   Genes: 47715_._163_._peg_._1214

3. N6-Acetyl-LL-2,6-diaminoheptanedioate amidohydrolase, EC 3.5.1.47
   H2O + N-acetyl-LL-2,6-diaminopimelate <-> Acetate + LL-2,6-Diaminopimelate  (cytosol)
   Genes: 47715_._163_._peg_._1215

4. LL-2,6-Diaminoheptanedioate 2-epimerase, EC 5.1.1.7
   LL-2,6-Diaminopimelate <-> meso-2,6-Diaminopimelate  (cytosol)
   Genes: 47715_._163_._peg_._1210

5. meso-2,6-diaminoheptanedioate carboxy-lyase (L-lysine-forming), EC 4.1.1.20
   H+ + meso-2,6-Diaminopimelate <-> CO2 + L-Lysine  (cytosol)
   Genes: 47715_._163_._peg_._1213

6. UDP-N-acetylmuramoyl-L-alanyl-D-glutamate:(L)-meso-2,6-diaminoheptanedioate gamma-ligase (ADP-forming), EC 6.3.2.13
   ATP + meso-2,6-Diaminopimelate + UDP-N-acetylmuramoyl-L-alanyl-D-glutamate -> ADP + Phosphate + H+ + UDP-N-acetylmuramoyl-L-alanyl-D-gamma-glutamyl-meso-2-6-diaminopimelate  (cytosol)

7. UDP-N-acetylmuramoyl-L-alanyl-D-glutamyl-meso-2,6-diaminoheptanedioate:D-alanyl-D-alanine ligase(ADP-forming), EC 6.3.2.10, 6.3.2.15
   ATP + Ala-Ala + UDP-N-acetylmuramoyl-L-alanyl-D-gamma-glutamyl-meso-2-6-diaminopimelate -> ADP + Phosphate + H+ + UDP-N-acetylmuramoyl-L-alanyl-D-glutamyl-6-carboxy-L-lysyl-D-alanyl- D-alanine  (cytosol)

8. rxn03012, EC 3.5.99.-
   L-2-Amino-6-oxopimelate -> H2O + H+ + tetrahydrodipicolinate  (cytosol)

Genes: 47715_._163_._peg_._2414, 47715_._163_._peg_._564, 47715_._163_._peg_._712, 47715_._163_._peg_._1214, 47715_._163_._peg_._1210, 47715_._163_._peg_._1215, 47715_._163_._peg_._1213